One subsystem of phaeogem Thalassiosira pseudonana, a genome-scale metabolic model of Thalassiosira pseudonana: 4 reactions and 23 genes.

- NADP+ + H+ + 2 a reduced ferredoxin [iron-sulfur] cluster ⇌ 2 an oxidized ferredoxin [iron-sulfur] cluster + NADPH in the extracellular. ferredoxin--NADP+ reductase, encoded by (THAPSDRAFT_4914 and THAPSDRAFT_25892) or (THAPSDRAFT_34592) or (THAPS_10895).
- hν [cytosol] + a reduced plastocyanin [cytosol] + an oxidized ferredoxin [iron-sulfur] cluster [extracellular] → an oxidized plastocyanin [cytosol] + a reduced ferredoxin [iron-sulfur] cluster [extracellular]. RXN-15479, encoded by (THAPSDRAFT_bd308) or (THAPSDRAFT_bd1611) or (THAPSDRAFT_bd1048) or (THAPSDRAFT_bd1350) or (THAPSDRAFT_bd1339).
- a plastoquinol [cytosol] + 2 an oxidized plastocyanin [cytosol] + 2 H+ [extracellular] → a plastoquinone [cytosol] + 2 a reduced plastocyanin [cytosol] + 4 H+ [cytosol]. Q-cycle, encoded by (THAPSDRAFT_38231 and THAPSDRAFT_270229) or (THAPSDRAFT_bd467) or (THAPSDRAFT_bd573) or (THAPSDRAFT_bd466) or (THAPSDRAFT_32914).
- hν [cytosol] + 2 a plastoquinone [cytosol] + 4 H+ [extracellular] + 2 H2O [cytosol] → 2 a plastoquinol [cytosol] + 4 H+ [cytosol] + dioxygen [cytosol]. cytochrome c550, PsbV, encoded by (THAPSDRAFT_bd1736) or (THAPSDRAFT_bd1387) or (THAPSDRAFT_2848) or (THAPSDRAFT_2597) or (THAPSDRAFT_bd1313) or (THAPSDRAFT_3258) or (THAPSDRAFT_bd1545) or (THAPSDRAFT_bd1039).

Genes: THAPSDRAFT_4914, THAPSDRAFT_25892, THAPSDRAFT_34592, THAPS_10895, THAPSDRAFT_38231, THAPSDRAFT_270229, THAPSDRAFT_bd467, THAPSDRAFT_bd573, THAPSDRAFT_bd466, THAPSDRAFT_32914, THAPSDRAFT_bd1736, THAPSDRAFT_bd1387, THAPSDRAFT_2848, THAPSDRAFT_2597, THAPSDRAFT_bd1313, THAPSDRAFT_3258, THAPSDRAFT_bd1545, THAPSDRAFT_bd1039, THAPSDRAFT_bd308, THAPSDRAFT_bd1611, THAPSDRAFT_bd1048, THAPSDRAFT_bd1350, THAPSDRAFT_bd1339

Subsystem: photosynthesis light reactions